One subsystem of GCF_001406695.1 (pascalaldo/bigg_models_data), a genome-scale metabolic model of an organism or community that the file does not name: 14 reactions and 1 gene.
The model file names no subsystems; reactions are grouped by the subsystem or pathway that their identifiers have in BiGG, VMH, KEGG or MetaCyc, so a group may be only a fragment of its pathway.

reaction | equation | compartment | EC | gene rule | PMID
2 4 dienoyl CoA reductase | 2 trans 4 cis decadienoyl CoA + H+ + NADPH -> Trans-Dec-2-enoyl-CoA + NADP+ | cytosol | - | CLOINNGCF_001406695_05150 | -
FAD_1 | CoA + FAD + NAD+ + Octacosanoyl-CoA + 2 H+ -> Acetyl-CoA + FADH2 + Hexsanoyl-CoA + NADH | cytosol | - | - | -
FAD_2 | CoA + FAD + Hexsanoyl-CoA + NAD+ + 2 H+ -> Acetyl-CoA + FADH2 + NADH + Tetsanoyl-CoA | cytosol | - | - | -
FAD_3 | CoA + FAD + NAD+ + Tetsanoyl-CoA + 2 H+ -> Acetyl-CoA + Docosanoyl-CoA + FADH2 + NADH | cytosol | - | - | -
FAD_4 | CoA + Docosanoyl-CoA + FAD + NAD+ + 2 H+ -> Acetyl-CoA + 1-eicosanoyl-CoA + FADH2 + NADH | cytosol | - | - | -
FAD_5 | CoA + 1-eicosanoyl-CoA + FAD + NAD+ + 2 H+ -> Acetyl-CoA + FADH2 + NADH + Octadecanoyl-CoA | cytosol | - | - | -
FAD_6 | CoA + FAD + NAD+ + Octadecanoyl-CoA + 2 H+ -> Acetyl-CoA + FADH2 + Hexadecanoyl-CoA + NADH | cytosol | - | - | -
FAD_7 | CoA + FAD + Hexadecanoyl-CoA + NAD+ + 2 H+ -> Acetyl-CoA + FADH2 + NADH + Tetradecanoyl-CoA (n-C14:0CoA) | cytosol | - | - | -
Fatty acid oxidation (tetradecanoate) | ATP + 7 CoA + 6 FAD + 6 H2O + 6 NAD+ + Tetradecanoate (n-C14:0) -> 7 Acetyl-CoA + AMP + 6 FADH2 + 6 H+ + 6 NADH + Diphosphate | cytosol | - | - | -
FAO11 | ATP + 8 CoA + 6 FAD + 7 H2O + Hexadecenoate (n-C16:1) + 7 NAD+ -> 8 Acetyl-CoA + AMP + 6 FADH2 + 7 H+ + 7 NADH + Diphosphate | cytosol | - | - | -
Fatty acid oxidation (octadecanoate) | ATP + 9 CoA + 8 FAD + 8 H2O + 8 NAD+ + Octadecanoate (n-C18:0) -> 9 Acetyl-CoA + AMP + 8 FADH2 + 8 H+ + 8 NADH + Diphosphate | cytosol | - | - | -
Fatty acid synthase  n C100 | 3 H+ + Malonyl CoA + 2 NADPH + Octanoate (n-C8:0) -> CO2 + CoA + Decanoate (n-C10:0) + H2O + 2 NADP+ | cytosol | 2.3.1.85 | - | -
Fatty acid synthase  n C120 | Decanoate (n-C10:0) + 3 H+ + Malonyl CoA + 2 NADPH -> CO2 + CoA + Dodecanoate (n-C12:0) + H2O + 2 NADP+ | cytosol | 2.3.1.85 | - | -
PLCD | H2O + Phosphatidyl 1D myo inositol -> 1,2-Diacyl-sn-glycerol (dihexadecanoyl, n-C16:0) + H+ + 1D-myo-Inositol 1-phosphate | cytosol | - | - | -

Subsystem: Fatty Acid Metabolism